Pathway: Metabolic pathways - Methanothrix harundinacea (part 4 of 4)
KEGG pathway mhi01100
Organism: Methanothrix harundinacea (Prokaryotes > Archaea > Methanobacteriota > Methanothrix)
Genes are placed on KEGG's reference pathway by orthology. The organism may not use every step.

[Further reactions]
  Acetate <=> Acetyl adenylate. ATP + Acetate <=> Diphosphate + Acetyl adenylate (R00316, EC 6.2.1.1). Catalysed by acetyl-CoA synthetase: Mhar_0585, Mhar_0749, Mhar_0751, Mhar_0752, Mhar_1291.
  Acetyl adenylate <=> Acetyl-CoA. Acetyl adenylate + CoA <=> AMP + Acetyl-CoA (R00236, EC 6.2.1.1). Catalysed by acetyl-CoA synthetase: Mhar_0585, Mhar_0749, Mhar_0751, Mhar_0752, Mhar_1291.
  alpha-D-Ribose 1,2-cyclic phosphate 5-phosphate <=> D-Ribose 1,5-bisphosphate. alpha-D-Ribose 1,2-cyclic phosphate 5-phosphate + H2O <=> D-Ribose 1,5-bisphosphate (R10205, EC 3.1.4.55). Catalysed by phosphoribosyl 1,2-cyclic phosphate phosphodiesterase: Mhar_1014.
  (S)-Lactate <=> (R)-Lactate (R01450, EC 5.1.2.1). Catalysed by lactate racemase: Mhar_1142.
  Acetyl phosphate <=> Acetate. Acetyl phosphate + H2O <=> Acetate + Orthophosphate (R00317, EC 3.6.1.7). Catalysed by acylphosphatase: Mhar_1076.
  L-Cysteate <=> 3-Sulfopyruvate. L-Cysteate + 2-Oxoglutarate <=> 3-Sulfopyruvate + L-Glutamate (R02433, EC 2.6.1.1). Catalysed by aspartate aminotransferase: Mhar_0696, Mhar_1381, Mhar_1866.
  D-Alanine <=> D-Alanyl-D-alanine. ATP + 2 D-Alanine <=> ADP + Orthophosphate + D-Alanyl-D-alanine (R01150, EC 6.3.2.4). Catalysed by D-alanine-D-alanine ligase: Mhar_1007, Mhar_1008.
  Pyruvate <=> Mercaptopyruvate. Mercaptopyruvate + Thioredoxin <=> Hydrogen sulfide + Pyruvate + Thioredoxin disulfide (R03105, EC 2.8.1.2). Catalysed by thiosulfate/3-mercaptopyruvate sulfurtransferase: Mhar_0023, Mhar_1146, Mhar_1455, Mhar_1542, Mhar_1556, Mhar_1559, Mhar_2038.
  3-Sulfinylpyruvate <=> 3-Sulfino-L-alanine. 3-Sulfino-L-alanine + 2-Oxoglutarate <=> 3-Sulfinylpyruvate + L-Glutamate (R02619, EC 2.6.1.1). Catalysed by aspartate aminotransferase: Mhar_0696, Mhar_1381, Mhar_1866.
  L-Cysteine + [Enzyme]-cysteine <=> [Enzyme]-S-sulfanylcysteine. [Enzyme]-cysteine + L-Cysteine <=> [Enzyme]-S-sulfanylcysteine + L-Alanine (R07460, EC 2.8.1.7). Catalysed by cysteine desulfurase: Mhar_1207.
  Mercaptopyruvate <=> L-Cysteine. L-Cysteine + 2-Oxoglutarate <=> Mercaptopyruvate + Glutamate (R00896, EC 2.6.1.1). Catalysed by aspartate aminotransferase: Mhar_0696, Mhar_1381, Mhar_1866.
  Phosphoenolpyruvate <=> Enolpyruvoyl-2-diphospho-5'-guanosine. Phosphoenolpyruvate + GTP <=> Enolpyruvoyl-2-diphospho-5'-guanosine + Diphosphate (R12646, EC 2.7.7.105). Catalysed by 2-phospho-L-lactate/phosphoenolpyruvate guanylyltransferase: Mhar_1185.
  Enolpyruvoyl-2-diphospho-5'-guanosine <=> Dehydro coenzyme F420-0. Enolpyruvoyl-2-diphospho-5'-guanosine + 7,8-Didemethyl-8-hydroxy-5-deazariboflavin <=> GMP + Dehydro coenzyme F420-0 (R12648, EC 2.7.8.28). Catalysed by LPPG:FO 2-phospho-L-lactate transferase: Mhar_0950.
  L-Threonine O-3-phosphate <=> D-1-Aminopropan-2-ol O-phosphate. L-Threonine O-3-phosphate <=> D-1-Aminopropan-2-ol O-phosphate + CO2 (R06530, EC 4.1.1.81). Catalysed by threonine-phosphate decarboxylase: Mhar_2329.
  D-Glutamate <=> D-Glutamine. D-Glutamine + H2O <=> D-Glutamate + Ammonia (R01579, EC 3.5.1.2). Catalysed by phosphoribosylformylglycinamidine synthase subunit PurQ / glutaminase: Mhar_1575.
  5'-Methylthioadenosine <=> 5'-S-Methyl-5'-thioinosine. 5'-Methylthioadenosine + H2O <=> 5'-S-Methyl-5'-thioinosine + Ammonia (R09660, EC 3.5.4.31). Catalysed by 5-methylthioadenosine/S-adenosylhomocysteine deaminase: Mhar_1452.
  5'-S-Methyl-5'-thioinosine <=> S-Methyl-5-thio-D-ribose 1-phosphate. 5'-S-Methyl-5'-thioinosine + Orthophosphate <=> Hypoxanthine + S-Methyl-5-thio-D-ribose 1-phosphate (R09668, EC 2.4.2.44). Catalysed by 5'-methylthioinosine phosphorylase: Mhar_1588.
  L-Phenylalanine <=> 2-Phenylacetamide. L-Phenylalanine + Oxygen <=> 2-Phenylacetamide + CO2 (R00698, EC 1.11.1.21). Catalysed by catalase-peroxidase: Mhar_0135.
  4-Coumaryl alcohol <=> p-Hydroxyphenyl lignin (R04007, EC 1.11.1.21). Catalysed by catalase-peroxidase: Mhar_0135.
  Coniferyl alcohol <=> Guaiacyl lignin (R02596, EC 1.11.1.21). Catalysed by catalase-peroxidase: Mhar_0135.
  Sinapyl alcohol <=> Syringyl lignin (R03919, EC 1.11.1.21). Catalysed by catalase-peroxidase: Mhar_0135.
  D-Fructose 1,6-bisphosphate <=> 6-Deoxy-5-ketofructose 1-phosphate. Methylglyoxal + D-Fructose 1,6-bisphosphate <=> D-Glyceraldehyde 3-phosphate + 6-Deoxy-5-ketofructose 1-phosphate (R10049, EC 2.2.1.11). Catalysed by fructose-bisphosphate aldolase / 6-deoxy-5-ketofructose 1-phosphate synthase: Mhar_2267.
  6-Deoxy-5-ketofructose 1-phosphate <=> 2-Amino-3,7-dideoxy-D-threo-hept-6-ulosonic acid. L-Aspartate 4-semialdehyde + 6-Deoxy-5-ketofructose 1-phosphate <=> 2-Amino-3,7-dideoxy-D-threo-hept-6-ulosonic acid + Hydroxypyruvaldehyde phosphate (R08568, EC 2.2.1.10). Catalysed by fructose-bisphosphate aldolase / 2-amino-3,7-dideoxy-D-threo-hept-6-ulosonate synthase: Mhar_1906, Mhar_2111.
  2-Amino-3,7-dideoxy-D-threo-hept-6-ulosonic acid <=> 3-Dehydroquinate. 2-Amino-3,7-dideoxy-D-threo-hept-6-ulosonic acid + H2O + NAD+ <=> 3-Dehydroquinate + Ammonia + NADH + H+ (R08569, EC 1.4.1.24). Catalysed by 3-dehydroquinate synthase II: Mhar_0787.
  GTP <=> 3',5'-Cyclic GMP. GTP <=> 3',5'-Cyclic GMP + Diphosphate (R00434, EC 4.6.1.1). Catalysed by adenylate cyclase, class 2: Mhar_0032.
  Xanthosine 5'-phosphate <=> Xanthosine. Xanthosine 5'-phosphate + H2O <=> Xanthosine + Orthophosphate (R02719, EC 3.1.3.5). Catalysed by 5'-nucleotidase: Mhar_1257; 5'/3'-nucleotidase: Mhar_1791.
  dGTP <=> dGMP. dGTP + H2O <=> dGMP + Diphosphate (R01855, EC 3.6.1.-). Catalysed by XTP/dITP diphosphohydrolase: Mhar_1178.
  Deoxyguanosine <=> dGMP. dGMP + H2O <=> Deoxyguanosine + Orthophosphate (R01968, EC 3.1.3.5). Catalysed by 5'-nucleotidase: Mhar_1257; 5'/3'-nucleotidase: Mhar_1791.
  GTP <=> 7,8-Dihydroneopterin 2',3'-cyclic phosphate. GTP + H2O <=> 7,8-Dihydroneopterin 2',3'-cyclic phosphate + Formate + Diphosphate (R10348, EC 3.5.4.39). Catalysed by GTP cyclohydrolase IV: Mhar_1861.
  GTP <=> dGTP. GTP + Formate <=> dGTP + CO2 + H2O (R11633, EC 1.1.98.6). Catalysed by ribonucleoside-triphosphate reductase (formate): Mhar_0154.
  Tetrahydrofolate <=> 5,10-Methenyltetrahydrofolate. 5'-Phosphoribosylglycinamide + 5,10-Methenyltetrahydrofolate + H2O <=> 5'-Phosphoribosyl-N-formylglycinamide + Tetrahydrofolate (R04326, EC 2.1.2.2). Catalysed by phosphoribosylglycinamide formyltransferase 1: Mhar_0367.
  Thiosulfate <=> Sulfite. Thiosulfate + Cyanide ion <=> Sulfite + Thiocyanate (R01931, EC 2.8.1.1). Catalysed by thiosulfate/3-mercaptopyruvate sulfurtransferase: Mhar_0023, Mhar_1146, Mhar_1455, Mhar_1542, Mhar_1556, Mhar_1559, Mhar_2038.
  Adenylyl sulfate <=> P1,P4-Bis(5'-adenosyl)tetraphosphate. Adenylyl sulfate + ATP <=> Sulfate + P1,P4-Bis(5'-adenosyl)tetraphosphate (R01618, EC 2.7.7.53). Catalysed by ATP adenylyltransferase: Mhar_0368.
  AMP <=> Adenine. AMP + H2O <=> Adenine + D-Ribose 5-phosphate (R00182, EC 3.2.2.4). Catalysed by pyrimidine/purine-5'-nucleotide nucleosidase: Mhar_0353.
  AMP <=> Adenine. AMP + Diphosphate <=> Adenine + 5-Phospho-alpha-D-ribose 1-diphosphate (R00190, EC 2.4.2.7). Catalysed by adenine phosphoribosyltransferase: Mhar_1089.
  P1,P4-Bis(5'-adenosyl)tetraphosphate <=> ADP. ADP + ATP <=> Orthophosphate + P1,P4-Bis(5'-adenosyl)tetraphosphate (R00126, EC 2.7.7.53). Catalysed by ATP adenylyltransferase: Mhar_0368.
  ATP <=> 3',5'-Cyclic AMP. ATP <=> 3',5'-Cyclic AMP + Diphosphate (R00089, EC 4.6.1.1). Catalysed by adenylate cyclase, class 2: Mhar_0032.
  dADP <=> dAMP. ATP + dAMP <=> ADP + dADP (R01547, EC 2.7.4.3). Catalysed by adenylate kinase: Mhar_0279; adenylate kinase: Mhar_0170.
  dAMP <=> Deoxyadenosine. dAMP + H2O <=> Deoxyadenosine + Orthophosphate (R02088, EC 3.1.3.5). Catalysed by 5'-nucleotidase: Mhar_1257; 5'/3'-nucleotidase: Mhar_1791.
  ATP <=> dATP. ATP + Formate <=> dATP + CO2 + H2O (R11634, EC 1.1.98.6). Catalysed by ribonucleoside-triphosphate reductase (formate): Mhar_0154.
  Methanethiol <=> Dimethyl sulfide. S-Adenosyl-L-methionine + Methanethiol <=> S-Adenosyl-L-homocysteine + Dimethyl sulfide (R11546, EC 2.1.1.334). Catalysed by methanethiol S-methyltransferase: Mhar_0676.
  1-(5'-Phosphoribosyl)-5-amino-4-imidazolecarboxamide <=> 5-Amino-4-imidazolecarboxyamide. 1-(5'-Phosphoribosyl)-5-amino-4-imidazolecarboxamide + Diphosphate <=> 5-Amino-4-imidazolecarboxyamide + 5-Phospho-alpha-D-ribose 1-diphosphate (R04378, EC 2.4.2.7). Catalysed by adenine phosphoribosyltransferase: Mhar_1089.
  Hypoxanthine <=> Adenine. Adenine + H2O <=> Hypoxanthine + Ammonia (R01244, EC 3.5.4.2). Catalysed by adenine deaminase: Mhar_0629.
  2-Oxobutanoate <=> Propanoyl-CoA. 2 Oxidized ferredoxin + 2-Oxobutanoate + CoA <=> 2 Reduced ferredoxin + Propanoyl-CoA + CO2 + 2 H+ (R01199, EC 1.2.7.1). Catalysed by pyruvate ferredoxin oxidoreductase alpha subunit: Mhar_2217; pyruvate ferredoxin oxidoreductase beta subunit: Mhar_2216; pyruvate ferredoxin oxidoreductase delta subunit: Mhar_2218; pyruvate ferredoxin oxidoreductase gamma subunit: Mhar_2219.
  (S)-3-Methyl-2-oxopentanoic acid <=> (S)-2-Methylbutanoyl-CoA. (S)-3-Methyl-2-oxopentanoic acid + CoA + 2 Oxidized ferredoxin <=> (S)-2-Methylbutanoyl-CoA + CO2 + 2 Reduced ferredoxin + H+ (R08567, EC 1.2.7.7). Catalysed by 2-oxoisovalerate ferredoxin oxidoreductase alpha subunit: Mhar_0584; 2-oxoisovalerate ferredoxin oxidoreductase beta subunit: Mhar_0583.
  D-Fructose 1-phosphate <=> Glycerone phosphate. D-Fructose 1-phosphate <=> Glycerone phosphate + D-Glyceraldehyde (R02568, EC 4.1.2.13). Catalysed by fructose 1,6-bisphosphate aldolase/phosphatase: Mhar_2263; fructose-bisphosphate aldolase, class I: Mhar_1454; fructose-bisphosphate aldolase / 6-deoxy-5-ketofructose 1-phosphate synthase: Mhar_2267; fructose-bisphosphate aldolase / 2-amino-3,7-dideoxy-D-threo-hept-6-ulosonate synthase: Mhar_1906, Mhar_2111.
  D-Fructose 1-phosphate <=> 6-Deoxy-5-ketofructose 1-phosphate. Methylglyoxal + D-Fructose 1-phosphate <=> D-Glyceraldehyde + 6-Deoxy-5-ketofructose 1-phosphate (R10050, EC 2.2.1.11). Catalysed by fructose-bisphosphate aldolase / 6-deoxy-5-ketofructose 1-phosphate synthase: Mhar_2267.
  beta-D-Glucose <=> beta-D-Glucose 6-phosphate. ATP + beta-D-Glucose <=> ADP + beta-D-Glucose 6-phosphate (R01600, EC 2.7.1.2). Catalysed by glucokinase: Mhar_0897.
  CMP <=> Cytosine. CMP + H2O <=> Cytosine + D-Ribose 5-phosphate (R00510, EC 3.2.2.10). Catalysed by pyrimidine/purine-5'-nucleotide nucleosidase: Mhar_0353.
  CMP <=> Cytidine. CMP + H2O <=> Cytidine + Orthophosphate (R00511, EC 3.1.3.5). Catalysed by 5'-nucleotidase: Mhar_1257; 5'/3'-nucleotidase: Mhar_1791.
  Cytidine <=> Uridine. Cytidine + H2O <=> Uridine + Ammonia (R01878, EC 3.5.4.5). Catalysed by cytidine deaminase: Mhar_2006.
  Uracil <=> Cytosine. Cytosine + H2O <=> Uracil + Ammonia (R00974, EC 3.5.4.1). Catalysed by cytosine/creatinine deaminase: Mhar_1339.
  CDP <=> CMP. ATP + CMP <=> ADP + CDP (R00512, EC 2.7.4.25). Catalysed by CMP/dCMP kinase: Mhar_0452.
  dUDP <=> dUMP. ATP + dUMP <=> ADP + dUDP (R02098, EC 2.7.4.9). Catalysed by dTMP kinase: Mhar_0189.
  dUMP <=> dCMP. dCMP + H2O <=> dUMP + Ammonia (R01663, EC 3.5.4.12). Catalysed by dCMP deaminase: Mhar_0119.
  dUTP <=> UTP. UTP + Formate <=> dUTP + CO2 + H2O (R11635, EC 1.1.98.6). Catalysed by ribonucleoside-triphosphate reductase (formate): Mhar_0154.
  CTP <=> dCTP. CTP + Formate <=> dCTP + CO2 + H2O (R11636, EC 1.1.98.6). Catalysed by ribonucleoside-triphosphate reductase (formate): Mhar_0154.
  L-Lysine <=> (3S)-3,6-Diaminohexanoate (R00461, EC 5.4.3.2). Catalysed by lysine 2,3-aminomutase: Mhar_1009.
  L-Serine <=> 5,10-Methylenetetrahydromethanopterin. L-Serine + 5,6,7,8-Tetrahydromethanopterin <=> 5,10-Methylenetetrahydromethanopterin + Glycine + H2O (R09099, EC 2.1.2.1). Catalysed by glycine hydroxymethyltransferase: Mhar_1205.
  Protoporphyrin <=> Magnesium protoporphyrin. ATP + Protoporphyrin + Magnesium cation + H2O <=> ADP + Orthophosphate + Magnesium protoporphyrin + 2 H+ (R03877, EC 6.6.1.1). Catalysed by magnesium chelatase subunit D: Mhar_1433, Mhar_1615.
  alpha-D-Ribose 1-phosphate <=> D-Ribose 5-phosphate (R01057, EC 5.4.2.2). Catalysed by phosphomannomutase / phosphoglucomutase: Mhar_2062.
  UMP <=> Uridine. UMP + H2O <=> Uridine + Orthophosphate (R00963, EC 3.1.3.5). Catalysed by 5'-nucleotidase: Mhar_1257; 5'/3'-nucleotidase: Mhar_1791.
  UMP <=> Uracil. UMP + H2O <=> Uracil + D-Ribose 5-phosphate (R12955, EC 3.2.2.10). Catalysed by pyrimidine/purine-5'-nucleotide nucleosidase: Mhar_0353.
  Riboflavin <=> FMN. CTP + Riboflavin <=> CDP + FMN (R08574, EC 2.7.1.161). Catalysed by riboflavin kinase, archaea type: Mhar_0833.
  Thiamin diphosphate <=> Thiamin monophosphate. Thiamin diphosphate + H2O <=> Thiamin monophosphate + Orthophosphate (R00615, EC 3.6.1.15). Catalysed by nucleoside-triphosphatase: Mhar_0011.
  Thiamin diphosphate <=> Thiamin triphosphate. Thiamin diphosphate + ADP <=> Thiamin triphosphate + AMP (R11319, EC 2.7.4.3). Catalysed by adenylate kinase: Mhar_0279.
  Inositol 1-phosphate <=> myo-Inositol. Inositol 1-phosphate + H2O <=> myo-Inositol + Orthophosphate (R01185, EC 3.1.3.25). Catalysed by myo-inositol-1(or 4)-monophosphatase: Mhar_1678.
  Menaquinone <=> Menaquinol. Menaquinone + H+ + NADH <=> Menaquinol + NAD+ (R02964, EC 1.6.5.2). Catalysed by NAD(P)H dehydrogenase (quinone): Mhar_1480; NAD(P)H dehydrogenase (quinone): Mhar_1834, Mhar_2273.
  L-Aspartate 4-semialdehyde <=> L-Homocysteine. Hydrogen sulfide + L-Aspartate 4-semialdehyde + 2 Reduced ferredoxin + 2 H+ <=> L-Homocysteine + H2O + 2 Oxidized ferredoxin (R12505, EC 2.8.1.16). Catalysed by L-aspartate semialdehyde sulfurtransferase: Mhar_2345; L-aspartate semialdehyde sulfurtransferase ferredoxin: Mhar_2344.
  Phenylacetyl-CoA <=> Phenylacetic acid. Phenylacetyl-CoA + H2O <=> Phenylacetic acid + CoA (R09840, EC 3.1.2.-). Catalysed by acyl-CoA thioesterase: Mhar_0482, Mhar_0620.
  3-Hydroxyanthranilate <=> Cinnavalininate. 2 3-Hydroxyanthranilate + 4 Oxygen <=> Cinnavalininate + 2 Superoxide + 2 Hydrogen peroxide + 2 H+ (R02670, EC 1.11.1.21). Catalysed by catalase-peroxidase: Mhar_0135.
  Nicotinate <=> Nicotinamide. Nicotinamide + H2O <=> Nicotinate + Ammonia (R01268, EC 3.5.1.19). Catalysed by nicotinamidase/pyrazinamidase: Mhar_1752.
  Nicotinate D-ribonucleotide <=> Nicotinate D-ribonucleoside. Nicotinate D-ribonucleotide + H2O <=> Nicotinate D-ribonucleoside + Orthophosphate (R03346, EC 3.1.3.5). Catalysed by 5'-nucleotidase: Mhar_1257; 5'/3'-nucleotidase: Mhar_1791.
  NAD+ <=> NADP+. ATP + NAD+ <=> ADP + NADP+ (R00104, EC 2.7.1.23). Catalysed by NAD+ kinase: Mhar_1677.
  dCDP <=> dCMP. ATP + dCMP <=> ADP + dCDP (R01665, EC 2.7.4.25). Catalysed by CMP/dCMP kinase: Mhar_0452.
  4-Methyl-2-oxopentanoate <=> 3-Methylbutanoyl-CoA. 4-Methyl-2-oxopentanoate + CoA + 2 Oxidized ferredoxin <=> 3-Methylbutanoyl-CoA + CO2 + 2 Reduced ferredoxin + H+ (R08566, EC 1.2.7.7). Catalysed by 2-oxoisovalerate ferredoxin oxidoreductase alpha subunit: Mhar_0584; 2-oxoisovalerate ferredoxin oxidoreductase beta subunit: Mhar_0583.
  L-Alanine <=> Pyruvate. L-Alanine + NAD+ + H2O <=> Pyruvate + Ammonia + NADH + H+ (R00396, EC 1.4.1.1). Catalysed by alanine dehydrogenase: Mhar_1157.
  Formylmethanofuran <=> Formate. Formylmethanofuran + H2O <=> Formate + Methanofuran (R08060, EC 1.2.7.12). Catalysed by formylmethanofuran dehydrogenase subunit A: Mhar_0374, Mhar_1286; formylmethanofuran dehydrogenase subunit B: Mhar_0375, Mhar_1283, Mhar_2309; formylmethanofuran dehydrogenase subunit C: Mhar_0373, Mhar_1285; formylmethanofuran dehydrogenase subunit D: Mhar_0376, Mhar_1284, Mhar_2308; 4Fe-4S ferredoxin: Mhar_0606, Mhar_1287; 4Fe-4S ferredoxin: Mhar_2310; formylmethanofuran dehydrogenase subunit E: Mhar_0318, Mhar_1288, Mhar_1351.
  Formate <=> CO2. Formate + NAD+ <=> H+ + CO2 + NADH (R00519, EC 1.17.1.9). Catalysed by formate dehydrogenase iron-sulfur subunit: Mhar_1939.
  Formate <=> CO2. Formate + Coenzyme F420 <=> CO2 + Reduced coenzyme F420 (R10797, EC 1.17.98.3). Catalysed by formate dehydrogenase (coenzyme F420) beta subunit: Mhar_0324; formate dehydrogenase (coenzyme F420) alpha subunit: Mhar_0325, Mhar_1282, Mhar_1628, Mhar_1941.
  Links Coenzyme M + 5-Methyl-H4SPT and 2-(Methylthio)ethanesulfonate + Tetrahydrosarcinapterin. 5-Methyl-H4SPT + Coenzyme M + 2 Sodium cation(side 1) <=> Tetrahydrosarcinapterin + 2-(Methylthio)ethanesulfonate + 2 Sodium cation(side 2) (R12291, EC 7.2.1.4). Catalysed by tetrahydromethanopterin S-methyltransferase subunit A: Mhar_1269, Mhar_2094; tetrahydromethanopterin S-methyltransferase subunit B: Mhar_2093; tetrahydromethanopterin S-methyltransferase subunit C: Mhar_2092; tetrahydromethanopterin S-methyltransferase subunit D: Mhar_2091; tetrahydromethanopterin S-methyltransferase subunit E: Mhar_2090; tetrahydromethanopterin S-methyltransferase subunit F: Mhar_2095; tetrahydromethanopterin S-methyltransferase subunit G: Mhar_2096; tetrahydromethanopterin S-methyltransferase subunit H: Mhar_1473, Mhar_2097.
  Indole <=> L-Tryptophan. L-Serine + Indole <=> L-Tryptophan + H2O (R00674, EC 4.2.1.20). Catalysed by tryptophan synthase alpha chain: Mhar_1975; tryptophan synthase beta chain: Mhar_1976; tryptophan synthase beta chain: Mhar_2251.
  dTMP <=> Thymine. dTMP + H2O <=> Thymine + 2-Deoxy-D-ribose 1-phosphate (R12956, EC 3.2.2.10). Catalysed by pyrimidine/purine-5'-nucleotide nucleosidase: Mhar_0353.
  Thymidine <=> dTMP. dTMP + H2O <=> Thymidine + Orthophosphate (R01569, EC 3.1.3.5). Catalysed by 5'-nucleotidase: Mhar_1257; 5'/3'-nucleotidase: Mhar_1791.
  Biotin <=> Biotinyl-5'-AMP. ATP + Biotin <=> Diphosphate + Biotinyl-5'-AMP (R01074, EC 6.3.4.15). Catalysed by BirA family transcriptional regulator, biotin operon repressor / biotin---[acetyl-CoA-carboxylase] ligase: Mhar_0862.
  Biotinyl-5'-AMP <=> Holo-[carboxylase]. Biotinyl-5'-AMP + Apo-[carboxylase] <=> AMP + Holo-[carboxylase] (R05145, EC 6.3.4.15). Catalysed by BirA family transcriptional regulator, biotin operon repressor / biotin---[acetyl-CoA-carboxylase] ligase: Mhar_0862.
  HCO3- <=> CO2. HCO3- + H+ <=> CO2 + H2O (R10092, EC 4.2.1.1). Catalysed by carbonic anhydrase: Mhar_0435.
  Starch <=> Dextrin. Starch <=> Dextrin + Maltose (R02112, EC 3.2.1.1). Catalysed by alpha-amylase: Mhar_1984.
  Maltodextrin <=> Maltose. Maltodextrin + H2O <=> Maltose (R11262, EC 3.2.1.1). Catalysed by alpha-amylase: Mhar_1984.
  S-Adenosyl-L-homocysteine <=> S-Inosyl-L-homocysteine. S-Adenosyl-L-homocysteine + H2O <=> S-Inosyl-L-homocysteine + Ammonia (R00193, EC 3.5.4.28). Catalysed by 5-methylthioadenosine/S-adenosylhomocysteine deaminase: Mhar_1452.
  Galactosylceramide <=> Sulfatide. Sulfatide + H2O <=> Galactosylceramide + Sulfate (R04856, EC 3.1.6.1). Catalysed by arylsulfatase: Mhar_1850.
  Reduced FMN <=> Prenylated FMNH2. Dimethylallyl phosphate + Reduced FMN <=> Prenylated FMNH2 + Orthophosphate (R11225, EC 2.5.1.129). Catalysed by flavin prenyltransferase: Mhar_1408.
  5,6,7,8-Tetrahydromethanopterin + Formaldehyde <=> 5,10-Methylenetetrahydromethanopterin. 5,6,7,8-Tetrahydromethanopterin + Formaldehyde <=> 5,10-Methylenetetrahydromethanopterin + H2O (R08058, EC 4.2.1.147). Catalysed by 5,6,7,8-tetrahydromethanopterin hydro-lyase: Mhar_0339; bifunctional enzyme Fae/Hps: Mhar_0019.
  Molybdoenzyme molybdenum cofactor <=> Guanylyl molybdenum cofactor. Molybdoenzyme molybdenum cofactor + GTP <=> Guanylyl molybdenum cofactor + Diphosphate (R11581, EC 2.7.7.77). Catalysed by molybdenum cofactor guanylyltransferase: Mhar_1202.
  Propanoate <=> Propanoyl-CoA. ATP + Propanoate + CoA <=> ADP + Orthophosphate + Propanoyl-CoA (R00920, EC 6.2.1.13). Catalysed by acetate---CoA ligase (ADP-forming): Mhar_1466.
  Propanoate <=> Propanoyl-CoA. ATP + Propanoate + CoA <=> AMP + Diphosphate + Propanoyl-CoA (R00925, EC 6.2.1.1). Catalysed by acetyl-CoA synthetase: Mhar_0585, Mhar_0749, Mhar_0751, Mhar_0752, Mhar_1291.
  D-Tagatose 6-phosphate <=> D-Tagatose 1,6-bisphosphate. D-Tagatose 6-phosphate + ATP <=> D-Tagatose 1,6-bisphosphate + ADP (R03236, EC 2.7.1.11). Catalysed by 6-phosphofructokinase 2: Mhar_2201.
  D-Tagatose 6-phosphate <=> D-Tagatose 1,6-bisphosphate. CTP + D-Tagatose 6-phosphate <=> CDP + D-Tagatose 1,6-bisphosphate (R03237, EC 2.7.1.11). Catalysed by 6-phosphofructokinase 2: Mhar_2201.
  D-Tagatose 6-phosphate <=> D-Tagatose 1,6-bisphosphate. UTP + D-Tagatose 6-phosphate <=> UDP + D-Tagatose 1,6-bisphosphate (R03238, EC 2.7.1.11). Catalysed by 6-phosphofructokinase 2: Mhar_2201.
  D-Tagatose 6-phosphate <=> D-Tagatose 1,6-bisphosphate. ITP + D-Tagatose 6-phosphate <=> IDP + D-Tagatose 1,6-bisphosphate (R03239, EC 2.7.1.11). Catalysed by 6-phosphofructokinase 2: Mhar_2201.
  myo-Inositol 4-phosphate <=> myo-Inositol. myo-Inositol 4-phosphate + H2O <=> myo-Inositol + Orthophosphate (R01186, EC 3.1.3.25). Catalysed by myo-inositol-1(or 4)-monophosphatase: Mhar_1678.
  Creatinine <=> Creatine. Creatinine + H2O <=> Creatine (R01884, EC 3.5.2.10). Catalysed by creatinine amidohydrolase: Mhar_0541.
  Creatinine <=> N-Methylhydantoin. Creatinine + H2O <=> N-Methylhydantoin + Ammonia (R02922, EC 3.5.4.21). Catalysed by cytosine/creatinine deaminase: Mhar_1339.
  4-Deoxy-L-threo-hex-4-enopyranuronate <=> 5-Dehydro-4-deoxy-D-glucuronate (R13196, EC 4.2.99.25). Catalysed by unsaturated pyranuronate lyase: Mhar_1461.
  D-Glucose 6-phosphate <=> D-Glucose. ATP + D-Glucose <=> ADP + D-Glucose 6-phosphate (R00299, EC 2.7.1.2). Catalysed by glucokinase: Mhar_0897.
  D-Glucose 6-phosphate <=> D-Fructose 6-phosphate (R00771, EC 5.3.1.9). Catalysed by glucose-6-phosphate isomerase, archaeal: Mhar_1497.
  D-Glucose 6-phosphate <=> 1D-myo-Inositol 3-phosphate (R07324, EC 5.5.1.4). Catalysed by myo-inositol-1-phosphate synthase: Mhar_2043.
  Cys-Gly <=> Glycine + L-Cysteine. Cys-Gly + H2O <=> L-Cysteine + Glycine (R00899, EC 3.4.13.-). Catalysed by dipeptidase D: Mhar_0594.
  R-S-Cysteinylglycine <=> S-Substituted L-cysteine. R-S-Cysteinylglycine + H2O <=> S-Substituted L-cysteine + Glycine (R04951, EC 3.4.13.-). Catalysed by dipeptidase D: Mhar_0594.
  L-Fuculose 1-phosphate <=> Glycerone phosphate. L-Fuculose 1-phosphate <=> Glycerone phosphate + (S)-Lactaldehyde (R02262, EC 4.1.2.17). Catalysed by L-fuculose-phosphate aldolase: Mhar_0025.
  (R)-Malate <=> Pyruvate. (R)-Malate + NAD+ <=> Pyruvate + CO2 + NADH + H+ (R00215, EC 1.1.1.83). Catalysed by tartrate dehydrogenase/decarboxylase / D-malate dehydrogenase: Mhar_0378.
  L-Asparagine <=> L-Aspartate. ATP + L-Aspartate + L-Glutamine + H2O <=> AMP + Diphosphate + L-Asparagine + L-Glutamate (R00578, EC 6.3.5.4). Catalysed by asparagine synthase (glutamine-hydrolysing): Mhar_1645.
  ITP <=> IMP. ITP + H2O <=> IMP + Diphosphate (R00720, EC 3.6.1.66). Catalysed by XTP/dITP diphosphohydrolase: Mhar_1178.
  ITP <=> IDP. ATP + IDP <=> ADP + ITP (R00722, EC 2.7.4.6). Catalysed by nucleoside-diphosphate kinase: Mhar_1953.
  D-Sorbitol <=> D-Fructose. D-Sorbitol + NAD+ <=> D-Fructose + NADH + H+ (R00875, EC 1.1.1.14). Catalysed by L-iditol 2-dehydrogenase: Mhar_1252.
  5-Methylcytosine <=> Thymine. 5-Methylcytosine + H2O <=> Thymine + Ammonia (R01411, EC 3.5.4.1). Catalysed by cytosine/creatinine deaminase: Mhar_1339.
  Deoxycytidine <=> dCMP. dCMP + H2O <=> Deoxycytidine + Orthophosphate (R01664, EC 3.1.3.5). Catalysed by 5'-nucleotidase: Mhar_1257; 5'/3'-nucleotidase: Mhar_1791.
  (R)-S-Lactoylglutathione <=> (R)-Lactate. (R)-S-Lactoylglutathione + H2O <=> Glutathione + (R)-Lactate (R01736, EC 3.1.2.6). Catalysed by hydroxyacylglutathione hydrolase: Mhar_0173, Mhar_0179, Mhar_1606.
  Nicotinamide-beta-riboside <=> Nicotinamide D-ribonucleotide. Nicotinamide D-ribonucleotide + H2O <=> Nicotinamide-beta-riboside + Orthophosphate (R02323, EC 3.1.3.5). Catalysed by 5'-nucleotidase: Mhar_1257; 5'/3'-nucleotidase: Mhar_1791.
  Nicotinamide D-ribonucleotide <=> NAD+. ATP + Nicotinamide D-ribonucleotide <=> Diphosphate + NAD+ (R00137, EC 2.7.7.1). Catalysed by nicotinamide-nucleotide adenylyltransferase: Mhar_0857.
  Deoxycytidine <=> Deoxyuridine. Deoxycytidine + H2O <=> Deoxyuridine + Ammonia (R02485, EC 3.5.4.5). Catalysed by cytidine deaminase: Mhar_2006.
  Deoxyuridine <=> dUMP. dUMP + H2O <=> Deoxyuridine + Orthophosphate (R02102, EC 3.1.3.5). Catalysed by 5'-nucleotidase: Mhar_1257; 5'/3'-nucleotidase: Mhar_1791.
  beta-D-Fructose 6-phosphate <=> alpha-D-Glucose 6-phosphate. alpha-D-Glucose 6-phosphate <=> beta-D-Fructose 6-phosphate (R02740, EC 5.3.1.9). Catalysed by glucose-6-phosphate isomerase, archaeal: Mhar_1497.
  XTP <=> Xanthosine 5'-phosphate. XTP + H2O <=> Xanthosine 5'-phosphate + Diphosphate (R02720, EC 3.6.1.66). Catalysed by XTP/dITP diphosphohydrolase: Mhar_1178.
  Reduced coenzyme F420 <=> Coenzyme F420. Coenzyme F420 + Hydrogen <=> Reduced coenzyme F420 (R03025, EC 1.12.98.1). Catalysed by coenzyme F420 hydrogenase subunit beta: Mhar_2015, Mhar_2358.
  3'-AMP <=> Adenosine. 3'-AMP + H2O <=> Adenosine + Orthophosphate (R01562, EC 3.1.3.6). Catalysed by 5'/3'-nucleotidase: Mhar_1791.
  3'-UMP <=> Uridine. 3'-UMP + H2O <=> Uridine + Orthophosphate (R01877, EC 3.1.3.6). Catalysed by 5'/3'-nucleotidase: Mhar_1791.
  Carbamate <=> Carbamoyl phosphate. ATP + Carbamate <=> ADP + Carbamoyl phosphate (R01395, EC 2.7.2.2, 6.3.5.5). Catalysed by carbamate kinase: Mhar_1668; carbamoyl-phosphate synthase large subunit: Mhar_0273, Mhar_1715; carbamoyl-phosphate synthase small subunit: Mhar_0274.
  Phylloquinone <=> Phylloquinol. Phylloquinone + NADH + H+ <=> Phylloquinol + NAD+ (R03816, EC 1.6.5.2). Catalysed by NAD(P)H dehydrogenase (quinone): Mhar_1480; NAD(P)H dehydrogenase (quinone): Mhar_1834, Mhar_2273.
  Glutaminyl-tRNA <=> L-Glutamyl-tRNA(Gln). Glutaminyl-tRNA + L-Glutamate + Orthophosphate + ADP <=> L-Glutamyl-tRNA(Gln) + L-Glutamine + ATP + H2O (R03905, EC 6.3.5.7). Catalysed by aspartyl-tRNA(Asn)/glutamyl-tRNA(Gln) amidotransferase subunit A: Mhar_0305; aspartyl-tRNA(Asn)/glutamyl-tRNA(Gln) amidotransferase subunit B: Mhar_0306; aspartyl-tRNA(Asn)/glutamyl-tRNA(Gln) amidotransferase subunit C: Mhar_0304; glutamyl-tRNA(Gln) amidotransferase subunit E: Mhar_0400; glutamyl-tRNA(Gln) amidotransferase subunit D: Mhar_1180.
  3'-CMP <=> Cytidine. 3'-CMP + H2O <=> Cytidine + Orthophosphate (R02370, EC 3.1.3.6). Catalysed by 5'/3'-nucleotidase: Mhar_1791.
  Selenohomocysteine <=> L-Selenomethionine. Selenohomocysteine + 5-Methyltetrahydropteroyltri-L-glutamate <=> L-Selenomethionine + Tetrahydropteroyltri-L-glutamate (R09365, EC 2.1.1.14). Catalysed by 5-methyltetrahydropteroyltriglutamate--homocysteine methyltransferase: Mhar_1073.
  L-Selenomethionine <=> Selenomethionyl-tRNA(Met). ATP + L-Selenomethionine + tRNA(Met) <=> AMP + Diphosphate + Selenomethionyl-tRNA(Met) (R04773, EC 6.1.1.10). Catalysed by methionyl-tRNA synthetase: Mhar_0444.
  Guanosine 3'-phosphate <=> Guanosine. Guanosine 3'-phosphate + H2O <=> Guanosine + Orthophosphate (R02148, EC 3.1.3.6). Catalysed by 5'/3'-nucleotidase: Mhar_1791.
  cis-2-Chloro-4-carboxymethylenebut-2-en-1,4-olide <=> 2-Chloromaleylacetate. cis-2-Chloro-4-carboxymethylenebut-2-en-1,4-olide + H2O <=> 2-Chloromaleylacetate (R05511, EC 3.1.1.45). Catalysed by carboxymethylenebutenolidase: Mhar_0209.
  (R,R)-Tartaric acid <=> 2-Hydroxy-3-oxosuccinate. (R,R)-Tartaric acid + NAD+ <=> 2-Hydroxy-3-oxosuccinate + NADH + H+ (R06180, EC 1.1.1.93). Catalysed by tartrate dehydrogenase/decarboxylase / D-malate dehydrogenase: Mhar_0378.
  4-Fluoromuconolactone <=> 2-Maleylacetate. 4-Fluoromuconolactone + H2O <=> 2-Maleylacetate + Hydrofluoric acid (R08121, EC 3.1.1.45). Catalysed by carboxymethylenebutenolidase: Mhar_0209.
  (S)-2-Aminobutanoate <=> 2-Oxobutanoate. (S)-2-Aminobutanoate + 2-Oxoglutarate <=> 2-Oxobutanoate + L-Glutamate (R10991, EC 2.6.1.42). Catalysed by branched-chain amino acid aminotransferase: Mhar_1383.

[Other genes on the map]
  Mhar_0443: ABC transporter, ATP-binding protein [K00400]
  Mhar_1407: Methyl coenzyme M reductase system, component A2 [K00400]
  Mhar_0236: V-type ATP synthase subunit G [K02107]
  Mhar_2261: H(+)-transporting ATP synthase, subunit H [K02107]
  Mhar_0241: V-type ATP synthase subunit alpha [K02117; EC 7.1.2.2, 7.2.2.1]
  Mhar_2255: V-type ATP synthase subunit A [K02117; EC 7.1.2.2, 7.2.2.1]
  Mhar_0242: V-type ATP synthase beta chain [K02118]
  Mhar_2254: V-type ATP synthase subunit B [K02118]
  Mhar_0239: V-type ATP synthase subunit C [K02119]
  Mhar_2257: V-type ATP synthase subunit C [K02119]
  Mhar_0243: V-type ATP synthase subunit D [K02120]
  Mhar_2253: V-type ATP synthase subunit D [K02120]
  Mhar_0238: V-type ATP synthase subunit E [K02121]
  Mhar_2258: V-type ATP synthase subunit E [K02121]
  Mhar_0240: V-type ATP synthase subunit F [K02122]
  Mhar_2256: V-type ATP synthase subunit F [K02122]
  Mhar_0237: V-type ATP synthase subunit I [K02123]
  Mhar_2260: V-type ATP synthase subunit I [K02123]
  Mhar_2259: H+-transporting two-sector ATPase, C subunit [K02124]
  Mhar_0529: Methyl-coenzyme M reductase operon protein C [K03421]
  Mhar_0496: Methyl-coenzyme M reductase, protein D [K03422]
  Mhar_0389: FAD-dependent pyridine nucleotide-disulfide oxidoreductase [K03885; EC 1.6.5.9]
  Mhar_0356: hypothetical protein [K28013; EC 4.3.1.12]

[Modules complete in this genome]
  Lysine biosynthesis, DAP dehydrogenase pathway, aspartate => lysine (M00526)
  Lysine biosynthesis, DAP aminotransferase pathway, aspartate => lysine (M00527)
  Valine/isoleucine biosynthesis, pyruvate => valine / 2-oxobutanoate => isoleucine (M00019)
  Tryptophan biosynthesis, chorismate => tryptophan (M00023)
  Methanogenesis, acetate => methane (M00357)
  C10-C20 isoprenoid biosynthesis, bacteria (M00364)
  C10-C20 isoprenoid biosynthesis, archaea (M00365)
  Ornithine biosynthesis, glutamate => ornithine (M00028)
  Adenine ribonucleotide biosynthesis, IMP => ADP,ATP (M00049)
  De novo pyrimidine biosynthesis, glutamine (+ PRPP) => UMP (M00051)
  Pyrimidine ribonucleotide biosynthesis, UMP => UDP/UTP,CDP/CTP (M00052)
  Ectoine biosynthesis, aspartate => ectoine (M00033)
  Citrate cycle, first carbon oxidation, oxaloacetate => 2-oxoglutarate (M00010)
  PRPP biosynthesis, ribose-5P => PRPP (M00005)
  F420 biosynthesis, archaea (M00378)
  Isoleucine biosynthesis, pyruvate => 2-oxobutanoate (M00535)
  Acetyl-CoA pathway, CO2 => acetyl-CoA (M00422)
  2-Oxocarboxylic acid chain extension, 2-oxoglutarate => 2-oxoadipate => 2-oxopimelate => 2-oxosuberate (M00608)
  Methanogenesis, CO2 => methane (M00567)
  Isoleucine biosynthesis, threonine => 2-oxobutanoate => isoleucine (M00570)
  V/A-type ATPase, prokaryotes (M00159)
  Pentose phosphate pathway, archaea, fructose-6P => ribose-5P (M00580)
  Leucine biosynthesis, 2-oxoisovalerate => 2-oxoisocaproate (M00432)
  Pyruvate oxidation, pyruvate => acetyl-CoA (M00307)
  C5 isoprenoid biosynthesis, mevalonate pathway, archaea (M00849)
  Arginine biosynthesis, ornithine => arginine (M00844)
  Heme biosynthesis, archaea, siroheme => heme (M00847)
  dTDP-L-Rha biosynthesis, Glc-1P => dTDP-L-Rha (M00793)
  Coenzyme F430 biosynthesis, sirohydrochlorin => coenzyme F430 (M00836)
  Molybdenum cofactor biosynthesis, GTP => molybdenum cofactor (M00880)
  Pentose bisphosphate pathway (nucleoside degradation), archaea, nucleoside/NMP => 3-PGA/glycerone phosphate (M00968)
  Pyridoxal phosphate biosynthesis, R5P + glyceraldehyde-3P + glutamine => pyridoxal-P (M00916)
  Methanofuran biosynthesis (M00935)
  Thiamine biosynthesis, archaea, AIR (+ NAD+) => TMP/TPP (M00896)

[Related pathways]
  Glycolysis / Gluconeogenesis; Citrate cycle (TCA cycle); Pentose phosphate pathway; Pentose and glucuronate interconversions; Fructose and mannose metabolism; Galactose metabolism; Fatty acid biosynthesis; Fatty acid degradation; Ubiquinone and other terpenoid-quinone biosynthesis; Oxidative phosphorylation; Arginine biosynthesis; Purine metabolism; Pyrimidine metabolism; Alanine, aspartate and glutamate metabolism; Glycine, serine and threonine metabolism; Monobactam biosynthesis; Cysteine and methionine metabolism; Valine, leucine and isoleucine degradation; Valine, leucine and isoleucine biosynthesis; Lysine biosynthesis; Lysine degradation; Arginine and proline metabolism; Histidine metabolism; Tyrosine metabolism; Phenylalanine metabolism; Chlorocyclohexane and chlorobenzene degradation; Fluorobenzoate degradation; Tryptophan metabolism; Phenylalanine, tyrosine and tryptophan biosynthesis; Novobiocin biosynthesis; beta-Alanine metabolism; Selenocompound metabolism; D-Amino acid metabolism; Glutathione metabolism; Starch and sucrose metabolism; Amino sugar and nucleotide sugar metabolism; Streptomycin biosynthesis; Polyketide sugar unit biosynthesis; Acarbose and validamycin biosynthesis; Exopolysaccharide biosynthesis; Inositol phosphate metabolism; Glycerophospholipid metabolism; Pyruvate metabolism; Toluene degradation; Aminobenzoate degradation; Glyoxylate and dicarboxylate metabolism; Nitrotoluene degradation; Propanoate metabolism; Butanoate metabolism; C5-Branched dibasic acid metabolism; One carbon pool by folate; Methane metabolism; Carbon fixation by Calvin cycle; Other carbon fixation pathways; Thiamine metabolism; Riboflavin metabolism; Vitamin B6 metabolism; Nicotinate and nicotinamide metabolism; Pantothenate and CoA biosynthesis; Biotin metabolism; Folate biosynthesis; Porphyrin metabolism; Terpenoid backbone biosynthesis; Nitrogen metabolism; Sulfur metabolism; Biosynthesis of various plant secondary metabolites
